AGORA2 Helicobacter pylori Hp P 11b: Fatty acid synthesis
Organism: Helicobacter pylori Hp P 11b
99 reactions and 6 genes.
Reactions are grouped by the subsystem they have in other AGORA2 strains.

1. 2-methylpropionyl-ACPmalonyl-[acyl-carrier-protein] C-acyltransferase (decarboxylating) (3OAS2M3), EC 2.3.1.41
   2-methylpropionyl-ACP,isobutyryl-ACP + proton + Malonyl-[acyl-carrier protein] -> 4-methyl-3-oxo-pentanoyl-ACP + acyl carrier protein + Carbon dioxide  (cytoplasm)
   Genes: AYS50_RS03155 and AYS50_RS01470
   MetaNetX MNXR47568

2. 4-methyl-3-oxo-pentanoyl-ACPNADP+ oxidoreductase (3OAR4M5), EC 1.1.1.100
   4-methyl-3-oxo-pentanoyl-ACP + proton + Nicotinamide adenine dinucleotide phosphate - reduced <-> 4-methyl-3-hydroxy-pentanoyl-ACP + Nicotinamide adenine dinucleotide phosphate  (cytoplasm)
   Genes: AYS50_RS03165 or AYS50_RS02630
   MetaNetX MNXR27684

3. 3-methylbutanoyl-ACPmalonyl-[acyl-carrier-protein] C-acyltransferase (decarboxylating) (3OAS3M4), EC 2.3.1.41
   3-methylbutanoyl-ACP,isovaleryl-ACP + proton + Malonyl-[acyl-carrier protein] -> 5-methyl-3-oxo-hexanoyl-ACP + acyl carrier protein + Carbon dioxide  (cytoplasm)
   Genes: AYS50_RS01470 and AYS50_RS03155
   MetaNetX MNXR47561

4. 5-methyl-3-oxo-hexanoyl-ACPNADP+ oxidoreductase (3OAR5M6), EC 1.1.1.100
   5-methyl-3-oxo-hexanoyl-ACP + proton + Nicotinamide adenine dinucleotide phosphate - reduced <-> 5-methyl-3-hydroxy-hexanoyl-ACP + Nicotinamide adenine dinucleotide phosphate  (cytoplasm)
   Genes: AYS50_RS02630 or AYS50_RS03165
   MetaNetX MNXR27659

5. 5-methyl-3-hydroxy-hexanoyl-ACP hydro-lyase (3HAD5M6), EC 4.2.1.59
   5-methyl-3-hydroxy-hexanoyl-ACP -> 5-methyl-trans-hex-2-enoyl-ACP + Water  (cytoplasm)
   MetaNetX MNXR27660

6. 5-methyl-trans-hex-2-enoyl-ACPNAD+ oxidoreductase (A-specific) (EAR5M6x), EC 1.3.1.9
   5-methyl-trans-hex-2-enoyl-ACP + proton + Nicotinamide adenine dinucleotide - reduced -> 5-methyl-hexanoyl-ACP + Nicotinamide adenine dinucleotide  (cytoplasm)
   Genes: AYS50_RS01345
   MetaNetX MNXR27713

7. 5-methyl-hexanoyl-ACPmalonyl-[acyl-carrier-protein] C-acyltransferase (decarboxylating) (3OAS5M6), EC 2.3.1.41
   5-methyl-hexanoyl-ACP + proton + Malonyl-[acyl-carrier protein] -> 7-methyl-3-oxo-octanoyl-ACP + acyl carrier protein + Carbon dioxide  (cytoplasm)
   Genes: AYS50_RS01470 and AYS50_RS03155
   MetaNetX MNXR47562

8. 7-methyl-3-oxo-octanoyl-ACPNADP+ oxidoreductase (3OAR7M8), EC 1.1.1.100
   7-methyl-3-oxo-octanoyl-ACP + proton + Nicotinamide adenine dinucleotide phosphate - reduced <-> 7-methyl-3-hydroxy-octanoyl-ACP + Nicotinamide adenine dinucleotide phosphate  (cytoplasm)
   Genes: AYS50_RS02630 or AYS50_RS03165
   MetaNetX MNXR27663

9. 7-methyl-3-hydroxy-octanoyl-ACP hydro-lyase (3HAD7M8), EC 4.2.1.59
   7-methyl-3-hydroxy-octanoyl-ACP -> 7-methyl-trans-oct-2-enoyl-ACP + Water  (cytoplasm)
   MetaNetX MNXR27664

10. 7-methyl-trans-oct-2-enoyl-ACPNAD+ oxidoreductase (A-specific) (EAR7M8x), EC 1.3.1.9
   7-methyl-trans-oct-2-enoyl-ACP + proton + Nicotinamide adenine dinucleotide - reduced -> 7-methyl-octanoyl-ACP + Nicotinamide adenine dinucleotide  (cytoplasm)
   Genes: AYS50_RS01345
   MetaNetX MNXR27714

11. 7-methyl-octanoyl-ACPmalonyl-[acyl-carrier-protein] C-acyltransferase (decarboxylating) (3OAS7M8), EC 2.3.1.41
   7-methyl-octanoyl-ACP + proton + Malonyl-[acyl-carrier protein] -> 9-methyl-3-oxo-decanoyl-ACP + acyl carrier protein + Carbon dioxide  (cytoplasm)
   Genes: AYS50_RS01470 and AYS50_RS03155
   MetaNetX MNXR47563

12. 9-methyl-3-oxo-decanoyl-ACPNADP+ oxidoreductase (3OAR9M10), EC 1.1.1.100
   9-methyl-3-oxo-decanoyl-ACP + proton + Nicotinamide adenine dinucleotide phosphate - reduced <-> 9-methyl-3-hydroxy-decanoyl-ACP + Nicotinamide adenine dinucleotide phosphate  (cytoplasm)
   Genes: AYS50_RS02630 or AYS50_RS03165
   MetaNetX MNXR27667

13. 9-methyl-3-hydroxy-decanoyl-ACP hydro-lyase (3HAD9M10), EC 4.2.1.59
   9-methyl-3-hydroxy-decanoyl-ACP -> 9-methyl-trans-dec-2-enoyl-ACP + Water  (cytoplasm)
   MetaNetX MNXR27668

14. 9-methyl-trans-dec-2-enoyl-ACPNAD+ oxidoreductase (A-specific) (EAR9M10x), EC 1.3.1.9
   9-methyl-trans-dec-2-enoyl-ACP + proton + Nicotinamide adenine dinucleotide - reduced -> 9-methyl-decanoyl-ACP + Nicotinamide adenine dinucleotide  (cytoplasm)
   Genes: AYS50_RS01345
   MetaNetX MNXR27715

15. 9-methyl-decanoyl-ACPmalonyl-[acyl-carrier-protein] C-acyltransferase (decarboxylating) (3OAS9M10), EC 2.3.1.41
   9-methyl-decanoyl-ACP + proton + Malonyl-[acyl-carrier protein] -> 11-methyl-3-oxo-dodecanoyl-ACP + acyl carrier protein + Carbon dioxide  (cytoplasm)
   Genes: AYS50_RS03155 and AYS50_RS01470
   MetaNetX MNXR47564

16. 11-methyl-3-oxo-dodecanoyl-ACPNADP+ oxidoreductase (3OAR11M12), EC 1.1.1.100
   11-methyl-3-oxo-dodecanoyl-ACP + proton + Nicotinamide adenine dinucleotide phosphate - reduced <-> 11-methyl-3-hydroxy-dodecanoyl-ACP + Nicotinamide adenine dinucleotide phosphate  (cytoplasm)
   Genes: AYS50_RS03165 or AYS50_RS02630
   MetaNetX MNXR27671

17. 11-methyl-3-hydroxy-dodecanoyl-ACP hydro-lyase (3HAD11M12), EC 4.2.1.59
   11-methyl-3-hydroxy-dodecanoyl-ACP -> 11-methyl-trans-dodec-2-enoyl-ACP + Water  (cytoplasm)
   MetaNetX MNXR27672

18. 11-methyl-trans-dodec-2-enoyl-ACPNAD+ oxidoreductase (A-specific) (EAR11M12x), EC 1.3.1.9
   11-methyl-trans-dodec-2-enoyl-ACP + proton + Nicotinamide adenine dinucleotide - reduced -> 11-methyl-dodecanoyl-ACP + Nicotinamide adenine dinucleotide  (cytoplasm)
   Genes: AYS50_RS01345
   MetaNetX MNXR27716

19. 11-methyl-dodecanoyl-ACPmalonyl-[acyl-carrier-protein] C-acyltransferase (decarboxylating) (3OAS11M12), EC 2.3.1.41
   11-methyl-dodecanoyl-ACP + proton + Malonyl-[acyl-carrier protein] -> 13-methyl-3-oxo-tetra-decanoyl-ACP + acyl carrier protein + Carbon dioxide  (cytoplasm)
   Genes: AYS50_RS01470 and AYS50_RS03155
   MetaNetX MNXR47565

20. 13-methyl-3-oxo-tetra-decanoyl-ACPNADP+ oxidoreductase (3OAR13M14), EC 1.1.1.100
   13-methyl-3-oxo-tetra-decanoyl-ACP + proton + Nicotinamide adenine dinucleotide phosphate - reduced <-> 13-methyl-3-hydroxy-tetra-decanoyl-ACP + Nicotinamide adenine dinucleotide phosphate  (cytoplasm)
   Genes: AYS50_RS02630 or AYS50_RS03165
   MetaNetX MNXR27675

21. 13-methyl-3-hydroxy-tetra-decanoyl-ACP hydro-lyase (3HAD13M14), EC 4.2.1.59
   13-methyl-3-hydroxy-tetra-decanoyl-ACP -> 13-methyl-trans-tetra-dec-2-enoyl-ACP + Water  (cytoplasm)
   MetaNetX MNXR27676

22. 13-methyl-trans-tetra-dec-2-enoyl-ACPNAD+ oxidoreductase (A-specific) (EAR13M14x), EC 1.3.1.9
   13-methyl-trans-tetra-dec-2-enoyl-ACP + proton + Nicotinamide adenine dinucleotide - reduced -> 13-methyl-tetra-decanoyl-ACP + Nicotinamide adenine dinucleotide  (cytoplasm)
   Genes: AYS50_RS01345
   MetaNetX MNXR27717

23. 13-methyl-tetra-decanoyl-ACPmalonyl-[acyl-carrier-protein] C-acyltransferase (decarboxylating) (3OAS13M14), EC 2.3.1.41
   13-methyl-tetra-decanoyl-ACP + proton + Malonyl-[acyl-carrier protein] -> 15-methyl-3-oxo-hexa-decanoyl-ACP + acyl carrier protein + Carbon dioxide  (cytoplasm)
   Genes: AYS50_RS01470 and AYS50_RS03155
   MetaNetX MNXR47566

24. 15-methyl-3-oxo-hexa-decanoyl-ACPNADP+ oxidoreductase (3OAR15M16), EC 1.1.1.100
   15-methyl-3-oxo-hexa-decanoyl-ACP + proton + Nicotinamide adenine dinucleotide phosphate - reduced <-> 15-methyl-3-hydroxy-hexa-decanoyl-ACP + Nicotinamide adenine dinucleotide phosphate  (cytoplasm)
   Genes: AYS50_RS02630 or AYS50_RS03165
   MetaNetX MNXR27679

25. 15-methyl-3-hydroxy-hexa-decanoyl-ACP hydro-lyase (3HAD15M16), EC 4.2.1.59
   15-methyl-3-hydroxy-hexa-decanoyl-ACP -> 15-methyl-trans-hexa-dec-2-enoyl-ACP + Water  (cytoplasm)
   MetaNetX MNXR27680

26. 15-methyl-trans-hexa-dec-2-enoyl-ACPNAD+ oxidoreductase (A-specific) (EAR15M16x), EC 1.3.1.9
   15-methyl-trans-hexa-dec-2-enoyl-ACP + proton + Nicotinamide adenine dinucleotide - reduced -> 15-methyl-hexa-decanoyl-ACP + Nicotinamide adenine dinucleotide  (cytoplasm)
   Genes: AYS50_RS01345
   MetaNetX MNXR27718

27. 4-methyl-3-oxo-hexanoyl-ACPmalonyl-[acyl-carrier-protein] C-acyltransferase (decarboxylating) (3OAS4M3O6), EC 2.3.1.41
   2-methylbutanoyl-ACP,2-methylbutyryl-ACP + proton + Malonyl-[acyl-carrier protein] -> 4-methyl-3-oxo-hexanoyl-ACP + acyl carrier protein + Carbon dioxide  (cytoplasm)
   Genes: AYS50_RS01470 and AYS50_RS03155
   MetaNetX MNXR47554

28. 4-methyl-3-oxo-hexanoyl-ACPNADP+ oxidoreductase (3OAR4M6), EC 1.1.1.100
   4-methyl-3-oxo-hexanoyl-ACP + proton + Nicotinamide adenine dinucleotide phosphate - reduced <-> 4-methyl-3-hydroxy-hexanoyl-ACP + Nicotinamide adenine dinucleotide phosphate  (cytoplasm)
   Genes: AYS50_RS03165 or AYS50_RS02630
   MetaNetX MNXR27634

29. 4-methyl-3-hydroxy-hexanoyl-ACP hydro-lyase (3HAD4M6), EC 4.2.1.59
   4-methyl-3-hydroxy-hexanoyl-ACP -> 4-methyl-trans-hex-2-enoyl-ACP + Water  (cytoplasm)
   MetaNetX MNXR27635

30. 4-methyl-trans-hex-2-enoyl-ACPNAD+ oxidoreductase (A-specific) (EAR4M6x), EC 1.3.1.9
   4-methyl-trans-hex-2-enoyl-ACP + proton + Nicotinamide adenine dinucleotide - reduced -> 4-methyl-hexanoyl-ACP + Nicotinamide adenine dinucleotide  (cytoplasm)
   Genes: AYS50_RS01345
   MetaNetX MNXR27707

31. 4-methyl-hexanoyl-ACPmalonyl-[acyl-carrier-protein] C-acyltransferase (decarboxylating) (3OAS4M6), EC 2.3.1.41
   4-methyl-hexanoyl-ACP + proton + Malonyl-[acyl-carrier protein] -> 6-methyl-3-oxo-octanoyl-ACP + acyl carrier protein + Carbon dioxide  (cytoplasm)
   Genes: AYS50_RS03155 and AYS50_RS01470
   MetaNetX MNXR47555

32. 6-methyl-3-oxo-octanoyl-ACPNADP+ oxidoreductase (3OAR6M8), EC 1.1.1.100
   6-methyl-3-oxo-octanoyl-ACP + proton + Nicotinamide adenine dinucleotide phosphate - reduced <-> 6-methyl-3-hydroxy-octanoyl-ACP + Nicotinamide adenine dinucleotide phosphate  (cytoplasm)
   Genes: AYS50_RS03165 or AYS50_RS02630
   MetaNetX MNXR27638

33. 6-methyl-3-hydroxy-octanoyl-ACP hydro-lyase (3HAD6M8), EC 4.2.1.59
   6-methyl-3-hydroxy-octanoyl-ACP -> 6-methyl-trans-oct-2-enoyl-ACP + Water  (cytoplasm)
   MetaNetX MNXR27639

34. 6-methyl-trans-oct-2-enoyl-ACPNAD+ oxidoreductase (A-specific) (EAR6M8x), EC 1.3.1.9
   6-methyl-trans-oct-2-enoyl-ACP + proton + Nicotinamide adenine dinucleotide - reduced -> 6-methyl-octanoyl-ACP + Nicotinamide adenine dinucleotide  (cytoplasm)
   Genes: AYS50_RS01345
   MetaNetX MNXR27708

35. 6-methyl-octanoyl-ACPmalonyl-[acyl-carrier-protein] C-acyltransferase (decarboxylating) (3OAS6M8), EC 2.3.1.41
   6-methyl-octanoyl-ACP + proton + Malonyl-[acyl-carrier protein] -> 8-methyl-3-oxo-decanoyl-ACP + acyl carrier protein + Carbon dioxide  (cytoplasm)
   Genes: AYS50_RS03155 and AYS50_RS01470
   MetaNetX MNXR47556

36. 8-methyl-3-oxo-decanoyl-ACPNADP+ oxidoreductase (3OAR8M10), EC 1.1.1.100
   8-methyl-3-oxo-decanoyl-ACP + proton + Nicotinamide adenine dinucleotide phosphate - reduced <-> 8-methyl-3-hydroxy-decanoyl-ACP + Nicotinamide adenine dinucleotide phosphate  (cytoplasm)
   Genes: AYS50_RS02630 or AYS50_RS03165
   MetaNetX MNXR27642

37. 8-methyl-3-hydroxy-decanoyl-ACP hydro-lyase (3HAD8M10), EC 4.2.1.59
   8-methyl-3-hydroxy-decanoyl-ACP -> 8-methyl-trans-dec-2-enoyl-ACP + Water  (cytoplasm)
   MetaNetX MNXR27643

38. 8-methyl-trans-dec-2-enoyl-ACPNAD+ oxidoreductase (A-specific) (EAR8M10x), EC 1.3.1.9
   8-methyl-trans-dec-2-enoyl-ACP + proton + Nicotinamide adenine dinucleotide - reduced -> 8-methyl-decanoyl-ACP + Nicotinamide adenine dinucleotide  (cytoplasm)
   Genes: AYS50_RS01345
   MetaNetX MNXR27709

39. 8-methyl-decanoyl-ACPmalonyl-[acyl-carrier-protein] C-acyltransferase (decarboxylating) (3OAS8M10), EC 2.3.1.41
   8-methyl-decanoyl-ACP + proton + Malonyl-[acyl-carrier protein] -> 10-methyl-3-oxo-dodecanoyl-ACP + acyl carrier protein + Carbon dioxide  (cytoplasm)
   Genes: AYS50_RS03155 and AYS50_RS01470
   MetaNetX MNXR47557

40. 10-methyl-3-oxo-dodecanoyl-ACPNADP+ oxidoreductase (3OAR10M12), EC 1.1.1.100
   10-methyl-3-oxo-dodecanoyl-ACP + proton + Nicotinamide adenine dinucleotide phosphate - reduced <-> 10-methyl-3-hydroxy-dodecanoyl-ACP + Nicotinamide adenine dinucleotide phosphate  (cytoplasm)
   Genes: AYS50_RS03165 or AYS50_RS02630
   MetaNetX MNXR27646

41. 10-methyl-3-hydroxy-dodecanoyl-ACP hydro-lyase (3HAD10M12), EC 4.2.1.59
   10-methyl-3-hydroxy-dodecanoyl-ACP -> 10-methyl-trans-dodec-2-enoyl-ACP + Water  (cytoplasm)
   MetaNetX MNXR27647

42. 10-methyl-trans-dodec-2-enoyl-ACPNAD+ oxidoreductase (A-specific) (EAR10M12x), EC 1.3.1.9
   10-methyl-trans-dodec-2-enoyl-ACP + proton + Nicotinamide adenine dinucleotide - reduced -> 10-methyl-dodecanoyl-ACP + Nicotinamide adenine dinucleotide  (cytoplasm)
   Genes: AYS50_RS01345
   MetaNetX MNXR27710

43. 10-methyl-dodecanoyl-ACPmalonyl-[acyl-carrier-protein] C-acyltransferase (decarboxylating) (3OAS10M12), EC 2.3.1.41
   10-methyl-dodecanoyl-ACP + proton + Malonyl-[acyl-carrier protein] -> 12-methyl-3-oxo-tetra-decanoyl-ACP + acyl carrier protein + Carbon dioxide  (cytoplasm)
   Genes: AYS50_RS01470 and AYS50_RS03155
   MetaNetX MNXR47558

44. 12-methyl-3-oxo-tetra-decanoyl-ACPNADP+ oxidoreductase (3OAR12M14), EC 1.1.1.100
   12-methyl-3-oxo-tetra-decanoyl-ACP + proton + Nicotinamide adenine dinucleotide phosphate - reduced <-> 12-methyl-3-hydroxy-tetra-decanoyl-ACP + Nicotinamide adenine dinucleotide phosphate  (cytoplasm)
   Genes: AYS50_RS02630 or AYS50_RS03165
   MetaNetX MNXR27650

45. 12-methyl-3-hydroxy-tetra-decanoyl-ACP hydro-lyase (3HAD12M14), EC 4.2.1.59
   12-methyl-3-hydroxy-tetra-decanoyl-ACP -> 12-methyl-trans-tetra-dec-2-enoyl-ACP + Water  (cytoplasm)
   MetaNetX MNXR27651

46. 12-methyl-trans-tetra-dec-2-enoyl-ACPNAD+ oxidoreductase (A-specific) (EAR12M14x), EC 1.3.1.9
   12-methyl-trans-tetra-dec-2-enoyl-ACP + proton + Nicotinamide adenine dinucleotide - reduced -> 12-methyl-tetra-decanoyl-ACP + Nicotinamide adenine dinucleotide  (cytoplasm)
   Genes: AYS50_RS01345
   MetaNetX MNXR27711

47. 12-methyl-tetra-decanoyl-ACPmalonyl-[acyl-carrier-protein] C-acyltransferase (decarboxylating) (3OAS12M14), EC 2.3.1.41
   12-methyl-tetra-decanoyl-ACP + proton + Malonyl-[acyl-carrier protein] -> 14-methyl-3-oxo-hexa-decanoyl-ACP + acyl carrier protein + Carbon dioxide  (cytoplasm)
   Genes: AYS50_RS01470 and AYS50_RS03155
   MetaNetX MNXR47559

48. 14-methyl-3-oxo-hexa-decanoyl-ACPNADP+ oxidoreductase (3OAR14M16), EC 1.1.1.100
   14-methyl-3-oxo-hexa-decanoyl-ACP + proton + Nicotinamide adenine dinucleotide phosphate - reduced <-> 14-methyl-3-hydroxy-hexa-decanoyl-ACP + Nicotinamide adenine dinucleotide phosphate  (cytoplasm)
   Genes: AYS50_RS03165 or AYS50_RS02630
   MetaNetX MNXR27654

49. 14-methyl-3-hydroxy-hexa-decanoyl-ACP hydro-lyase (3HAD14M16), EC 4.2.1.59
   14-methyl-3-hydroxy-hexa-decanoyl-ACP -> 14-methyl-trans-hexa-dec-2-enoyl-ACP + Water  (cytoplasm)
   MetaNetX MNXR27655

50. 14-methyl-trans-hexa-dec-2-enoyl-ACPNAD+ oxidoreductase (A-specific) (EAR14M16x), EC 1.3.1.9
   14-methyl-trans-hexa-dec-2-enoyl-ACP + proton + Nicotinamide adenine dinucleotide - reduced -> 14-methyl-hexa-decanoyl-ACP + Nicotinamide adenine dinucleotide  (cytoplasm)
   Genes: AYS50_RS01345
   MetaNetX MNXR27712

51. 10-methyl-trans-undec-2-enoyl-ACPNAD+ oxidoreductase (A-specific) (EAR10M11x), EC 1.3.1.9
   10-methyl-trans-undec-2-enoyl-ACP + proton + Nicotinamide adenine dinucleotide - reduced -> 10-methyl-undecanoyl-ACP + Nicotinamide adenine dinucleotide  (cytoplasm)
   Genes: AYS50_RS01345
   MetaNetX MNXR27722

52. 10-methyl-undecanoyl-ACPmalonyl-[acyl-carrier-protein] C-acyltransferase (decarboxylating) (3OAS10M11), EC 2.3.1.41
   10-methyl-undecanoyl-ACP + proton + Malonyl-[acyl-carrier protein] -> 12-methyl-3-oxo-tridecanoyl-ACP + acyl carrier protein + Carbon dioxide  (cytoplasm)
   Genes: AYS50_RS01470 and AYS50_RS03155
   MetaNetX MNXR47572

53. 12-methyl-3-oxo-tridecanoyl-ACPNADP+ oxidoreductase (3OAR12M13), EC 1.1.1.100
   12-methyl-3-oxo-tridecanoyl-ACP + proton + Nicotinamide adenine dinucleotide phosphate - reduced <-> 12-methyl-3-hydroxy-tridecanoyl-ACP + Nicotinamide adenine dinucleotide phosphate  (cytoplasm)
   Genes: AYS50_RS02630 or AYS50_RS03165
   MetaNetX MNXR27700

54. 12-methyl-trans-tridec-2-enoyl-ACPNAD+ oxidoreductase (A-specific) (EAR12M13x), EC 1.3.1.9
   12-methyl-trans-tridec-2-enoyl-ACP + proton + Nicotinamide adenine dinucleotide - reduced -> 12-methyl-tridecanoyl-ACP + Nicotinamide adenine dinucleotide  (cytoplasm)
   Genes: AYS50_RS01345
   MetaNetX MNXR27723

55. 12-methyl-tridecanoyl-ACPmalonyl-[acyl-carrier-protein] C-acyltransferase (decarboxylating) (3OAS12M13), EC 2.3.1.41
   12-methyl-tridecanoyl-ACP + proton + Malonyl-[acyl-carrier protein] -> 14-methyl-3-oxo-pentadecanoyl-ACP + acyl carrier protein + Carbon dioxide  (cytoplasm)
   Genes: AYS50_RS01470 and AYS50_RS03155
   MetaNetX MNXR47573

56. 14-methyl-3-oxo-pentadecanoyl-ACPNADP+ oxidoreductase (3OAR14M15), EC 1.1.1.100
   14-methyl-3-oxo-pentadecanoyl-ACP + proton + Nicotinamide adenine dinucleotide phosphate - reduced <-> 14-methyl-3-hydroxy-pentadecanoyl-ACP + Nicotinamide adenine dinucleotide phosphate  (cytoplasm)
   Genes: AYS50_RS02630 or AYS50_RS03165
   MetaNetX MNXR27704

57. 14-methyl-trans-pentadec-2-enoyl-ACPNAD+ oxidoreductase (A-specific) (EAR14M15x), EC 1.3.1.9
   14-methyl-trans-pentadec-2-enoyl-ACP + proton + Nicotinamide adenine dinucleotide - reduced -> 14-methyl-pentadecanoyl-ACP + Nicotinamide adenine dinucleotide  (cytoplasm)
   Genes: AYS50_RS01345
   MetaNetX MNXR27724

58. 4-methyl-trans-pent-2-enoyl-ACPNAD+ oxidoreductase (A-specific) (EAR4M5x), EC 1.3.1.9
   4-methyl-trans-pent-2-enoyl-ACP + proton + Nicotinamide adenine dinucleotide - reduced -> 4-methyl-pentanoyl-ACP + Nicotinamide adenine dinucleotide  (cytoplasm)
   Genes: AYS50_RS01345
   MetaNetX MNXR27719

59. 4-methyl-pentanoyl-ACPmalonyl-[acyl-carrier-protein] C-acyltransferase (decarboxylating) (3OAS4M5), EC 2.3.1.41
   4-methyl-pentanoyl-ACP + proton + Malonyl-[acyl-carrier protein] -> 6-methyl-3-oxo-heptanoyl-ACP + acyl carrier protein + Carbon dioxide  (cytoplasm)
   Genes: AYS50_RS03155 and AYS50_RS01470
   MetaNetX MNXR47569

60. 6-methyl-3-oxo-heptanoyl-ACPNADP+ oxidoreductase (3OAR6M7), EC 1.1.1.100
   6-methyl-3-oxo-heptanoyl-ACP + proton + Nicotinamide adenine dinucleotide phosphate - reduced <-> 6-methyl-3-hydroxy-heptanoyl-ACP + Nicotinamide adenine dinucleotide phosphate  (cytoplasm)
   Genes: AYS50_RS03165 or AYS50_RS02630
   MetaNetX MNXR27688

61. 6-methyl-trans-hept-2-enoyl-ACPNAD+ oxidoreductase (A-specific) (EAR6M7x), EC 1.3.1.9
   6-methyl-trans-hept-2-enoyl-ACP + proton + Nicotinamide adenine dinucleotide - reduced -> 6-methyl-heptanoyl-ACP + Nicotinamide adenine dinucleotide  (cytoplasm)
   Genes: AYS50_RS01345
   MetaNetX MNXR27720

62. 6-methyl-heptanoyl-ACPmalonyl-[acyl-carrier-protein] C-acyltransferase (decarboxylating) (3OAS6M7), EC 2.3.1.41
   6-methyl-heptanoyl-ACP + proton + Malonyl-[acyl-carrier protein] -> 8-methyl-3-oxo-nonanoyl-ACP + acyl carrier protein + Carbon dioxide  (cytoplasm)
   Genes: AYS50_RS03155 and AYS50_RS01470
   MetaNetX MNXR47570

63. 8-methyl-3-oxo-nonanoyl-ACPNADP+ oxidoreductase (3OAR8M9), EC 1.1.1.100
   8-methyl-3-oxo-nonanoyl-ACP + proton + Nicotinamide adenine dinucleotide phosphate - reduced <-> 8-methyl-3-hydroxy-nonanoyl-ACP + Nicotinamide adenine dinucleotide phosphate  (cytoplasm)
   Genes: AYS50_RS02630 or AYS50_RS03165
   MetaNetX MNXR27692

64. 8-methyl-trans-non-2-enoyl-ACPNAD+ oxidoreductase (A-specific) (EAR8M9x), EC 1.3.1.9
   8-methyl-trans-non-2-enoyl-ACP + proton + Nicotinamide adenine dinucleotide - reduced -> 8-methyl-nonanoyl-ACP + Nicotinamide adenine dinucleotide  (cytoplasm)
   Genes: AYS50_RS01345
   MetaNetX MNXR27721

65. 8-methyl-nonanoyl-ACPmalonyl-[acyl-carrier-protein] C-acyltransferase (decarboxylating) (3OAS8M9), EC 2.3.1.41
   8-methyl-nonanoyl-ACP + proton + Malonyl-[acyl-carrier protein] -> 10-methyl-3-oxo-undecanoyl-ACP + acyl carrier protein + Carbon dioxide  (cytoplasm)
   Genes: AYS50_RS01470 and AYS50_RS03155
   MetaNetX MNXR47571

66. 10-methyl-3-oxo-undecanoyl-ACPNADP+ oxidoreductase (3OAR10M11), EC 1.1.1.100
   10-methyl-3-oxo-undecanoyl-ACP + proton + Nicotinamide adenine dinucleotide phosphate - reduced <-> 10-methyl-3-hydroxy-undecanoyl-ACP + Nicotinamide adenine dinucleotide phosphate  (cytoplasm)
   Genes: AYS50_RS02630 or AYS50_RS03165
   MetaNetX MNXR27696

67. beta-ketoacyl-ACP synthase (KAS14), EC 2.3.1.41
   Acetyl-ACP + proton + Malonyl-[acyl-carrier protein] -> acyl carrier protein + Acetoacetyl-ACP + Carbon dioxide  (cytoplasm)
   Genes: AYS50_RS01470 and AYS50_RS03155
   MetaNetX MNXR83172

68. 3-oxoacyl-[acyl-carrier-protein] reductase (n-C4:0) (3OAR40), EC 1.1.1.100
   Acetoacetyl-ACP + proton + Nicotinamide adenine dinucleotide phosphate - reduced <-> (3R)-3-Hydroxyacyl-[acyl-carrier protein] + Nicotinamide adenine dinucleotide phosphate  (cytoplasm)
   Genes: AYS50_RS03165 or AYS50_RS02630 or WP_001160858.1
   MetaNetX MNXR74285

69. 3-hydroxyacyl-[acyl-carrier-protein] dehydratase (n-C4:0) (3HAD40), EC 4.2.1.59
   (3R)-3-Hydroxyacyl-[acyl-carrier protein] -> But-2-enoyl-[acyl-carrier protein] + Water  (cytoplasm)
   MetaNetX MNXR71008

70. enoyl-[acyl-carrier-protein] reductase (NADH) (n-C4:0) (EAR40x), EC 1.3.1.9
   But-2-enoyl-[acyl-carrier protein] + proton + Nicotinamide adenine dinucleotide - reduced -> Butyryl-ACP (n-C4:0ACP) + Nicotinamide adenine dinucleotide  (cytoplasm)
   Genes: AYS50_RS01345

71. 3-oxoacyl-[acyl-carrier-protein] synthase (n-C6:0) (3OAS60), EC 2.3.1.41
   Butyryl-ACP (n-C4:0ACP) + proton + Malonyl-[acyl-carrier protein] -> 3-Oxohexanoyl-[acyl-carrier protein] + acyl carrier protein + Carbon dioxide  (cytoplasm)
   Genes: AYS50_RS01470 and AYS50_RS03155
   MetaNetX MNXR81385

72. 3-oxoacyl-[acyl-carrier-protein] reductase (n-C6:0) (3OAR60), EC 1.1.1.100
   3-Oxohexanoyl-[acyl-carrier protein] + proton + Nicotinamide adenine dinucleotide phosphate - reduced <-> (R)-3-Hydroxyhexanoyl-[acyl-carrier protein] + Nicotinamide adenine dinucleotide phosphate  (cytoplasm)
   Genes: AYS50_RS03165 or AYS50_RS02630 or WP_001160858.1
   MetaNetX MNXR68190

73. 3-hydroxyacyl-[acyl-carrier-protein] dehydratase (n-C6:0) (3HAD60), EC 4.2.1.59
   (R)-3-Hydroxyhexanoyl-[acyl-carrier protein] -> Water + trans-Hex-2-enoyl-[acyl-carrier protein]  (cytoplasm)
   MetaNetX MNXR68177

74. enoyl-[acyl-carrier-protein] reductase (NADH) (n-C6:0) (EAR60x), EC 1.3.1.9
   proton + Nicotinamide adenine dinucleotide - reduced + trans-Hex-2-enoyl-[acyl-carrier protein] -> Hexanoyl-ACP (n-C6:0ACP) + Nicotinamide adenine dinucleotide  (cytoplasm)
   Genes: AYS50_RS01345
   MetaNetX MNXR68780

75. 3-oxoacyl-[acyl-carrier-protein] synthase (n-C8:0) (3OAS80), EC 2.3.1.41
   proton + Hexanoyl-ACP (n-C6:0ACP) + Malonyl-[acyl-carrier protein] -> 3-Oxooctanoyl-[acyl-carrier protein] + acyl carrier protein + Carbon dioxide  (cytoplasm)
   Genes: AYS50_RS03155 and AYS50_RS01470
   MetaNetX MNXR81386

76. 3-oxoacyl-[acyl-carrier-protein] reductase (n-C8:0) (3OAR80), EC 1.1.1.100
   3-Oxooctanoyl-[acyl-carrier protein] + proton + Nicotinamide adenine dinucleotide phosphate - reduced <-> (R)-3-Hydroxyoctanoyl-[acyl-carrier protein] + Nicotinamide adenine dinucleotide phosphate  (cytoplasm)
   Genes: AYS50_RS03165 or AYS50_RS02630 or WP_001160858.1
   MetaNetX MNXR68191

77. 3-hydroxyacyl-[acyl-carrier-protein] dehydratase (n-C8:0) (3HAD80), EC 4.2.1.59
   (R)-3-Hydroxyoctanoyl-[acyl-carrier protein] -> Water + trans-Oct-2-enoyl-[acyl-carrier protein]  (cytoplasm)
   MetaNetX MNXR68178

78. enoyl-[acyl-carrier-protein] reductase (NADH) (n-C8:0) (EAR80x), EC 1.3.1.9
   proton + Nicotinamide adenine dinucleotide - reduced + trans-Oct-2-enoyl-[acyl-carrier protein] -> Nicotinamide adenine dinucleotide + Octanoyl-ACP (n-C8:0ACP)  (cytoplasm)
   Genes: AYS50_RS01345
   MetaNetX MNXR68782

79. 3-oxoacyl-[acyl-carrier-protein] synthase (n-C10:0) (3OAS100), EC 2.3.1.41
   proton + Malonyl-[acyl-carrier protein] + Octanoyl-ACP (n-C8:0ACP) -> 3-Oxodecanoyl-[acyl-carrier protein] + acyl carrier protein + Carbon dioxide  (cytoplasm)
   Genes: AYS50_RS03155 and AYS50_RS01470
   MetaNetX MNXR81380

80. 3-oxoacyl-[acyl-carrier-protein] reductase (n-C10:0) (3OAR100), EC 1.1.1.100
   3-Oxodecanoyl-[acyl-carrier protein] + proton + Nicotinamide adenine dinucleotide phosphate - reduced <-> (R)-3-Hydroxydecanoyl-[acyl-carrier protein] + Nicotinamide adenine dinucleotide phosphate  (cytoplasm)
   Genes: AYS50_RS02630 or AYS50_RS03165 or WP_001160858.1
   MetaNetX MNXR68183

81. 3-hydroxyacyl-[acyl-carrier-protein] dehydratase (n-C10:0) (3HAD100), EC 4.2.1.59
   (R)-3-Hydroxydecanoyl-[acyl-carrier protein] -> Water + trans-Dec-2-enoyl-[acyl-carrier protein]  (cytoplasm)
   MetaNetX MNXR68167

82. enoyl-[acyl-carrier-protein] reductase (NADH) (n-C10:0) (EAR100x), EC 1.3.1.9
   proton + Nicotinamide adenine dinucleotide - reduced + trans-Dec-2-enoyl-[acyl-carrier protein] -> Decanoyl-ACP (n-C10:0ACP) + Nicotinamide adenine dinucleotide  (cytoplasm)
   Genes: AYS50_RS01345
   MetaNetX MNXR68768

83. 3-oxoacyl-[acyl-carrier-protein] synthase (n-C12:0) (3OAS120), EC 2.3.1.41
   Decanoyl-ACP (n-C10:0ACP) + proton + Malonyl-[acyl-carrier protein] -> 3-Oxododecanoyl-[acyl-carrier protein] + acyl carrier protein + Carbon dioxide  (cytoplasm)
   Genes: AYS50_RS01470 and AYS50_RS03155
   MetaNetX MNXR81381

84. 3-oxoacyl-[acyl-carrier-protein] reductase (n-C12:0) (3OAR120), EC 1.1.1.100
   3-Oxododecanoyl-[acyl-carrier protein] + proton + Nicotinamide adenine dinucleotide phosphate - reduced <-> (R)-3-Hydroxydodecanoyl-[acyl-carrier protein] + Nicotinamide adenine dinucleotide phosphate  (cytoplasm)
   Genes: AYS50_RS03165 or AYS50_RS02630 or WP_001160858.1
   MetaNetX MNXR68184

85. 3-hydroxyacyl-[acyl-carrier-protein] dehydratase (n-C12:0) (3HAD120), EC 4.2.1.59
   (R)-3-Hydroxydodecanoyl-[acyl-carrier protein] -> Water + trans-Dodec-2-enoyl-[acyl-carrier protein]  (cytoplasm)
   MetaNetX MNXR68168

86. enoyl-[acyl-carrier-protein] reductase (NADH) (n-C12:0) (EAR120x), EC 1.3.1.9
   proton + Nicotinamide adenine dinucleotide - reduced + trans-Dodec-2-enoyl-[acyl-carrier protein] -> Dodecanoyl-ACP (n-C12:0ACP) + Nicotinamide adenine dinucleotide  (cytoplasm)
   Genes: AYS50_RS01345
   MetaNetX MNXR68770

87. 3-oxoacyl-[acyl-carrier-protein] synthase (n-C14:0) (3OAS140), EC 2.3.1.41
   Dodecanoyl-ACP (n-C12:0ACP) + proton + Malonyl-[acyl-carrier protein] -> 3-Oxotetradecanoyl-[acyl-carrier protein] + acyl carrier protein + Carbon dioxide  (cytoplasm)
   Genes: AYS50_RS03155 and AYS50_RS01470
   MetaNetX MNXR81382

88. 3-oxoacyl-[acyl-carrier-protein] reductase (n-C14:0) (3OAR140), EC 1.1.1.100
   3-Oxotetradecanoyl-[acyl-carrier protein] + proton + Nicotinamide adenine dinucleotide phosphate - reduced <-> (R)-3-Hydroxytetradecanoyl-[acyl-carrier protein] + Nicotinamide adenine dinucleotide phosphate  (cytoplasm)
   Genes: AYS50_RS02630 or AYS50_RS03165 or WP_001160858.1
   MetaNetX MNXR68185

89. 3-hydroxyacyl-[acyl-carrier-protein] dehydratase (n-C14:0) (3HAD140), EC 4.2.1.59
   (R)-3-Hydroxytetradecanoyl-[acyl-carrier protein] -> Water + trans-Tetradec-2-enoyl-[acyl-carrier protein]  (cytoplasm)
   MetaNetX MNXR68170

90. enoyl-[acyl-carrier-protein] reductase (NADH) (n-C14:0) (EAR140x), EC 1.3.1.9
   proton + Nicotinamide adenine dinucleotide - reduced + trans-Tetradec-2-enoyl-[acyl-carrier protein] -> Myristoyl-ACP (n-C14:0ACP) + Nicotinamide adenine dinucleotide  (cytoplasm)
   Genes: AYS50_RS01345
   MetaNetX MNXR68773

91. 3-oxoacyl-[acyl-carrier-protein] synthase (n-C16:0) (3OAS160), EC 2.3.1.41
   proton + Malonyl-[acyl-carrier protein] + Myristoyl-ACP (n-C14:0ACP) -> 3-Oxohexadecanoyl-[acyl-carrier protein] + acyl carrier protein + Carbon dioxide  (cytoplasm)
   Genes: AYS50_RS01470 and AYS50_RS03155
   MetaNetX MNXR81383

92. 3-oxoacyl-[acyl-carrier-protein] reductase (n-C16:0) (3OAR160), EC 1.1.1.100
   3-Oxohexadecanoyl-[acyl-carrier protein] + proton + Nicotinamide adenine dinucleotide phosphate - reduced <-> R-3-hydroxypalmitoyl-[acyl-carrier protein] + Nicotinamide adenine dinucleotide phosphate  (cytoplasm)
   Genes: AYS50_RS02630 or AYS50_RS03165 or WP_001160858.1
   MetaNetX MNXR68186

93. 3-hydroxyacyl-[acyl-carrier-protein] dehydratase (n-C16:0) (3HAD160), EC 4.2.1.59
   R-3-hydroxypalmitoyl-[acyl-carrier protein] -> Water + trans-Hexadec-2-enoyl-[acyl-carrier protein]  (cytoplasm)
   MetaNetX MNXR68172

94. enoyl-[acyl-carrier-protein] reductase (NADH) (n-C16:0) (EAR160x), EC 1.3.1.9
   proton + Nicotinamide adenine dinucleotide - reduced + trans-Hexadec-2-enoyl-[acyl-carrier protein] -> Nicotinamide adenine dinucleotide + Palmitoyl-ACP (n-C16:0ACP)  (cytoplasm)
   Genes: AYS50_RS01345
   MetaNetX MNXR74372

95. 3-oxoacyl-[acyl-carrier-protein] synthase (n-C18:0) (3OAS180), EC 2.3.1.41
   proton + Malonyl-[acyl-carrier protein] + Palmitoyl-ACP (n-C16:0ACP) -> 3-Oxooctadecanoyl-[acyl-carrier protein] + acyl carrier protein + Carbon dioxide  (cytoplasm)
   Genes: AYS50_RS01470 and AYS50_RS03155
   MetaNetX MNXR79893

96. 3-oxoacyl-[acyl-carrier-protein] reductase (n-C18:0) (3OAR180), EC 1.1.1.100
   3-Oxooctadecanoyl-[acyl-carrier protein] + proton + Nicotinamide adenine dinucleotide phosphate - reduced <-> (R)-3-Hydroxyoctadecanoyl-[acyl-carrier protein] + Nicotinamide adenine dinucleotide phosphate  (cytoplasm)
   Genes: AYS50_RS02630 or AYS50_RS03165
   MetaNetX MNXR27735

97. 3-hydroxyacyl-[acyl-carrier-protein] dehydratase (n-C18:0) (3HAD180), EC 4.2.1.59
   (R)-3-Hydroxyoctadecanoyl-[acyl-carrier protein] -> Water + trans-octadec-2-enoyl-[acyl-carrier protein]  (cytoplasm)
   MetaNetX MNXR27736

98. enoyl-[acyl-carrier-protein] reductase (NADH) (n-C18:0) (EAR180x), EC 1.3.1.9
   proton + Nicotinamide adenine dinucleotide - reduced + trans-octadec-2-enoyl-[acyl-carrier protein] -> Nicotinamide adenine dinucleotide + Octadecanoyl-ACP (n-C18:0ACP)  (cytoplasm)
   Genes: AYS50_RS01345
   MetaNetX MNXR27738

99. Fatty Acid Synthase Polyunsaturated Fatty Acid Biosynthesis (r1314), EC 2.3.1.85
   3-Oxostearoyl-ACP + proton + Nicotinamide adenine dinucleotide phosphate - reduced -> 3-Hydroxystearoyl-ACP + Nicotinamide adenine dinucleotide phosphate  (cytoplasm)
   Genes: WP_001160858.1
   MetaNetX MNXR68187